Transport reactions in Homo sapiens (part 5 of 20)
Subsystem of blankName (QuantitativeBiology/ai-hackathon-humangem), a genome-scale metabolic model of Homo sapiens. It holds 4157 reactions and 563 genes.

645. MAR05016
   (R)-3-hydroxybutanoate [cytosol] + H+ [cytosol] → (R)-3-hydroxybutanoate [mitochondria] + H+ [mitochondria]
   Genes: SLC16A1
   Evidence: PMID 12739169, 18305372

646. MAR05015
   (R)-3-hydroxybutanoate [mitochondria] + H+ [inner mitochondria] → (R)-3-hydroxybutanoate [cytosol] + H+ [mitochondria]

647. MAR08075
   2-hydroxybutyrate [extracellular] + H+ [extracellular] → 2-hydroxybutyrate [cytosol] + H+ [cytosol]
   Genes: SLC16A7 or SLC16A3 or SLC16A1

648. MAR06533
   2 chloride [extracellular] + hydroxide [cytosol] → 2 chloride [cytosol] + hydroxide [extracellular]
   Genes: SLC26A6

649. MAR07682
   5-formyl-THF [cytosol] + hydroxide [extracellular] ⇌ 5-formyl-THF [extracellular] + hydroxide [cytosol]
   Genes: SLC19A1
   Evidence: PMID 9602167

650. 5-Formyltetrahydrofolate Transport via Anion Antiport (MAR00050)
   5-formyl-THF [extracellular] + H2O [cytosol] ⇌ 5-formyl-THF [cytosol] + H2O [extracellular]
   Genes: SLC19A1
   Evidence: PMID 11375437, 14770311

651. MAR07683
   5-methyl-THF [cytosol] + hydroxide [extracellular] ⇌ 5-methyl-THF [extracellular] + hydroxide [cytosol]
   Genes: SLC19A1
   Evidence: PMID 9602167

652. MAR03916
   5-methyl-THF [cytosol] ⇌ 5-methyl-THF [extracellular]
   Genes: FOLR1 or FOLR3

653. 5-Methyltetrahydrofolate Transport via Anion Antiport (MAR00053)
   5-methyl-THF [extracellular] + H2O [cytosol] ⇌ 5-methyl-THF [cytosol] + H2O [extracellular]
   Genes: SLC19A1
   Evidence: PMID 11375437, 14770311

654. MAR07685
   hydroxide [extracellular] + THF [cytosol] ⇌ hydroxide [cytosol] + THF [extracellular]
   Genes: SLC19A1
   Evidence: PMID 9602167

655. MAR07686
   hydroxide [cytosol] + thiamin-P [extracellular] ⇌ hydroxide [extracellular] + thiamin-P [cytosol]
   Genes: SLC19A1
   Evidence: PMID 9602167

656. MAR07687
   3 hydroxide [extracellular] + thiamin-PPP [cytosol] → 3 hydroxide [cytosol] + thiamin-PPP [extracellular]
   Genes: SLC19A1
   Evidence: PMID 9602167

657. Hydroxyprogesterone Transport, Antiport (MAR11647)
   20alpha-hydroxy-4-pregnen-3-one [extracellular] + hydroxide [cytosol] ⇌ 20alpha-hydroxy-4-pregnen-3-one [cytosol] + hydroxide [extracellular]
   Genes: SLC19A1
   Evidence: PMID 17687501

658. MAR07977
   20alpha-hydroxy-4-pregnen-3-one [cytosol] ⇌ 20alpha-hydroxy-4-pregnen-3-one [extracellular]

659. Hydroxyprogesterone Transport, Active (MAR11573)
   20alpha-hydroxy-4-pregnen-3-one [extracellular] + ATP [cytosol] + H2O [cytosol] + Na+ [extracellular] → 20alpha-hydroxy-4-pregnen-3-one [cytosol] + ADP [cytosol] + H+ [cytosol] + Na+ [cytosol] + Pi [cytosol]
   Evidence: PMID 14980004

660. Transport of Trans-4-Coumarate, Extracellular (MAR11756)
   4-coumarate [cytosol] + hydroxide [extracellular] ⇌ hydroxide [cytosol] + 4-coumarate [extracellular]
   Genes: SLC22A11
   Evidence: PMID 21538853, 17229912

661. Transport by Rfc into Extracellular Space (MAR11805)
   hydroxide [cytosol] + 5,10-methylene-THF [extracellular] ⇌ 5,10-methylene-THF [cytosol] + hydroxide [extracellular]
   Genes: SLC19A1
   Evidence: PMID 12852262

662. MAR03950
   5,10-methylene-THF [cytosol] ⇌ 5,10-methylene-THF [mitochondria]

663. Transport by ABCa11 into Extracellular Space (MAR11809)
   5,10-methylene-THF [cytosol] + ATP [cytosol] + H2O [cytosol] → ADP [cytosol] + H+ [cytosol] + Pi [cytosol] + 5,10-methylene-THF [extracellular]
   Genes: ABCB4 or ABCC2 or ABCC1 or ABCC5 or ABCG2 or ABCC11 or ABCC4
   Evidence: PMID 21568705

664. Transport by Pcet into Extracellular Space (MAR11787)
   H+ [extracellular] + 5,10-methylene-THF [extracellular] → 5,10-methylene-THF [cytosol] + H+ [cytosol]
   Genes: SLC46A1
   Evidence: PMID 24653705, 23609145

665. Transport by Folr into Extracellular Space (MAR11800), EC 3.6.3.44
   5,10-methylene-THF [extracellular] → 5,10-methylene-THF [cytosol]
   Genes: FOLR1 or FOLR3 or FOLR2
   Evidence: PMID 21568705

666. Thiamine Monophosphate Transport in via Anion Antiport (MAR01782)
   H2O [cytosol] + thiamin-P [extracellular] ⇌ H2O [extracellular] + thiamin-P [cytosol]
   Genes: SLC19A1
   Evidence: PMID 10542220, 14770311

667. Thiamine Monophosphate Transport (Passive - Red Blood Cell) (MAR11319)
   thiamin-P [extracellular] ⇌ thiamin-P [cytosol]
   Evidence: PMID 21749716

668. Antiport of thiamine-diphosphate and thiamine-phosphate (MAR20181)
   thiamin-P [cytosol] + thiamin-PP [mitochondria] ⇌ thiamin-P [mitochondria] + thiamin-PP [cytosol]
   Genes: SLC25A19
   Evidence: PMID 17035501

669. Antiport of thiamine-phosphate and dATP (MAR20182)
   dATP [cytosol] + thiamin-P [mitochondria] ⇌ dATP [mitochondria] + thiamin-P [cytosol]
   Genes: SLC25A19
   Evidence: PMID 17035501

670. Antiport of thiamine-diphosphate and dATP (MAR20183)
   dATP [cytosol] + thiamin-PP [mitochondria] ⇌ dATP [mitochondria] + thiamin-PP [cytosol]
   Genes: SLC25A19
   Evidence: PMID 17035501

671. Tetrahydrofolate Transport via Anion Antiport (MAR01780)
   H2O [cytosol] + THF [extracellular] ⇌ H2O [extracellular] + THF [cytosol]
   Genes: SLC19A1
   Evidence: PMID 11375437, 14770311

672. MAR03952
   THF [cytosol] ⇌ THF [mitochondria]

673. MAR08134
   THF [cytosol] ⇌ THF [lysosome]

674. Bile Acid Intracellular Transport (MAR01731), EC 6.2.1.5
   taurocholate [extracellular] ⇌ taurocholate [cytosol]

675. Bile Acid Intracellular Transport (MAR01732), EC 3.2.1.26
   taurocholate [peroxisome] ⇌ taurocholate [cytosol]

676. MAR06272
   prostaglandin G2 [cytosol] ⇌ prostaglandin G2 [extracellular]
   Genes: SLC22A10
   Evidence: PMID 12883891, 12856180, 11023036, 1554704, 18021224, 4553030, 793184, 8725559, 8781017, 12739169

677. MAR01306
   prostaglandin G2 [cytosol] ⇌ prostaglandin G2 [endoplasmic reticulum]

678. MAR06271
   prostaglandin F2beta [cytosol] ⇌ prostaglandin F2beta [extracellular]
   Genes: SLC22A10
   Evidence: PMID 12883891, 12856180, 11023036, 1554704, 18021224, 4553030, 793184, 8725559, 8781017, 12739169

679. MAR06270
   prostaglandin F1alpha [cytosol] ⇌ prostaglandin F1alpha [extracellular]
   Genes: SLC22A10
   Evidence: PMID 12883891, 12856180, 11023036, 1554704, 18021224, 4553030, 793184, 8725559, 8781017, 12739169

680. Transport of Prostaglandin E3, Intracellular (MAR10139)
   prostaglandin E3 [nucleus] ⇌ prostaglandin E3 [cytosol]

681. MAR06267
   prostaglandin D3 [cytosol] ⇌ prostaglandin D3 [extracellular]
   Genes: SLC22A10
   Evidence: PMID 12883891, 12856180, 11023036, 1554704, 18021224, 4553030, 793184, 8725559, 8781017, 12739169

682. MAR06248
   estrone 3-sulfate [extracellular] → estrone 3-sulfate [cytosol]
   Genes: SLCO2B1
   Evidence: PMID 12883891, 12856180, 11023036, 1554704, 18021224, 4553030, 793184, 8725559, 8781017, 12739169

683. MAR07946
   estrone 3-sulfate [extracellular] + 2 Na+ [extracellular] → estrone 3-sulfate [cytosol] + 2 Na+ [cytosol]
   Genes: SLC10A1 or SLC10A2

684. Estrone-Sulphate Transport by ABCa8 (MAR09881)
   ATP [cytosol] + estrone 3-sulfate [extracellular] + H2O [cytosol] → ADP [cytosol] + estrone 3-sulfate [cytosol] + H+ [cytosol] + Pi [cytosol]
   Genes: ABCA8

685. MAR06526
   2 chloride [extracellular] + Na+ [extracellular] + NH4+ [extracellular] → 2 chloride [cytosol] + Na+ [cytosol] + NH4+ [cytosol]
   Genes: SLC12A2 or SLC12A1

686. MAR06527
   chloride [extracellular] + NH4+ [extracellular] → chloride [cytosol] + NH4+ [cytosol]
   Genes: SLC12A7 or SLC12A4 or SLC12A6

687. MAR08671
   chloride [extracellular] + 2 iodide [cytosol] → chloride [cytosol] + 2 iodide [extracellular]
   Genes: SLC26A4

688. MAR06989
   iodide [extracellular] + Na+ [extracellular] → iodide [cytosol] + Na+ [cytosol]
   Genes: SLC5A5

689. MAR07739
   iodide [cytosol] → iodide [extracellular]
   Genes: SLC5A8

690. MAR08924
   iodide [extracellular] + 2 Na+ [extracellular] → iodide [cytosol] + 2 Na+ [cytosol]
   Genes: SLC5A5

691. MAR06990
   iodide [cytosol] ⇌ iodide [endoplasmic reticulum]

692. MAR09591
   alanine [extracellular] + chloride [extracellular] + 2 Na+ [extracellular] → alanine [cytosol] + chloride [cytosol] + 2 Na+ [cytosol]
   Genes: SLC6A9 or SLC6A14

693. MAR05458
   alanine [cytosol] + glycine [extracellular] ⇌ alanine [extracellular] + glycine [cytosol]
   Genes: SLC7A5 or SLC7A10 or SLC3A2
   Evidence: PMID 14770309, 14770310

694. MAR05077
   alanine [extracellular] → alanine [cytosol]
   Genes: (SLC7A8 and SLC3A2) or SLC7A2 or SLC7A5 or SLC36A1 or SLC7A10 or SLC7A1 or SLC43A1 or SLC7A7 or SLC7A3 or SLC43A2
   Evidence: PMID 12930836, 16288981, 911815, 10049700, 10574970, 11389679, 11557028, 11564694, 12824232, 14574404

695. MAR05473
   alanine [cytosol] + glutamine [extracellular] ⇌ alanine [extracellular] + glutamine [cytosol]
   Genes: SLC7A5 or SLC7A10 or SLC3A2
   Evidence: PMID 14770309, 14770310

696. MAR05305
   alanine [extracellular] + Na+ [extracellular] → alanine [cytosol] + Na+ [cytosol]
   Genes: SLC7A2 or SLC6A15 or SLC1A5 or SLC38A1 or SLC1A4 or SLC38A2 or SLC38A4 or SLC7A1 or SLC7A3 or SLC6A19
   Evidence: PMID 12845534, 10823827, 11452978, 15632147

697. MAR05474
   alanine [cytosol] + serine [extracellular] ⇌ alanine [extracellular] + serine [cytosol]
   Genes: SLC7A5
   Evidence: PMID 14770309, 14770310

698. MAR05307
   alanine [extracellular] + H+ [cytosol] + 2 Na+ [extracellular] → alanine [cytosol] + H+ [extracellular] + 2 Na+ [cytosol]
   Genes: SLC38A5 or SLC38A3

699. MAR05475
   alanine [cytosol] + methionine [extracellular] ⇌ alanine [extracellular] + methionine [cytosol]
   Genes: SLC7A5
   Evidence: PMID 14770309, 14770310

700. MAR05476
   alanine [cytosol] + tryptophan [extracellular] ⇌ alanine [extracellular] + tryptophan [cytosol]
   Genes: SLC7A5
   Evidence: PMID 14770309, 14770310

701. MAR05477
   alanine [cytosol] + phenylalanine [extracellular] ⇌ alanine [extracellular] + phenylalanine [cytosol]
   Genes: SLC7A5
   Evidence: PMID 14770309, 14770310

702. MAR05478
   alanine [cytosol] + tyrosine [extracellular] ⇌ alanine [extracellular] + tyrosine [cytosol]
   Genes: SLC7A5
   Evidence: PMID 14770309, 14770310

703. MAR05479
   alanine [cytosol] + cysteine [extracellular] ⇌ alanine [extracellular] + cysteine [cytosol]
   Genes: SLC7A5
   Evidence: PMID 14770309, 14770310

704. MAR05480
   alanine [cytosol] + leucine [extracellular] ⇌ alanine [extracellular] + leucine [cytosol]
   Genes: SLC7A5
   Evidence: PMID 14770309, 14770310

705. MAR05481
   alanine [cytosol] + proline [extracellular] ⇌ alanine [extracellular] + proline [cytosol]
   Genes: SLC7A5
   Evidence: PMID 14770309, 14770310

706. MAR05482
   alanine [cytosol] + asparagine [extracellular] ⇌ alanine [extracellular] + asparagine [cytosol]
   Genes: SLC7A5
   Evidence: PMID 14770309, 14770310

707. MAR05483
   alanine [cytosol] + valine [extracellular] ⇌ alanine [extracellular] + valine [cytosol]
   Genes: SLC7A5
   Evidence: PMID 14770309, 14770310

708. MAR05484
   alanine [cytosol] + threonine [extracellular] ⇌ alanine [extracellular] + threonine [cytosol]
   Genes: SLC7A5
   Evidence: PMID 14770309, 14770310

709. MAR05485
   alanine [cytosol] + homoserine [extracellular] ⇌ alanine [extracellular] + homoserine [cytosol]
   Genes: SLC7A5
   Evidence: PMID 14770309, 14770310

710. MAR05486
   alanine [cytosol] + isoleucine [extracellular] ⇌ alanine [extracellular] + isoleucine [cytosol]
   Genes: SLC7A5
   Evidence: PMID 14770309, 14770310

711. MAR05602
   alanine [extracellular] + glycine [cytosol] + Na+ [extracellular] → alanine [cytosol] + glycine [extracellular] + Na+ [cytosol]
   Genes: SLC7A6 or SLC7A5
   Evidence: PMID 14770309, 14770310

712. MAR05587
   alanine [cytosol] + glycine [extracellular] + Na+ [extracellular] → alanine [extracellular] + glycine [cytosol] + Na+ [cytosol]
   Genes: SLC7A6 or SLC7A5
   Evidence: PMID 14770309, 14770310

713. MAR05603
   alanine [extracellular] + glutamine [cytosol] + Na+ [extracellular] → alanine [cytosol] + glutamine [extracellular] + Na+ [cytosol]
   Genes: SLC7A6 or SLC1A5
   Evidence: PMID 14770309, 14770310

714. MAR05618
   alanine [cytosol] + glutamine [extracellular] + Na+ [extracellular] → alanine [extracellular] + glutamine [cytosol] + Na+ [cytosol]
   Genes: SLC7A6 or SLC1A5
   Evidence: PMID 14770309, 14770310

715. MAR05604
   alanine [extracellular] + Na+ [extracellular] + serine [cytosol] → alanine [cytosol] + Na+ [cytosol] + serine [extracellular]
   Genes: SLC7A6 or SLC1A5 or SLC1A4
   Evidence: PMID 14770309, 14770310

716. MAR05633
   alanine [cytosol] + Na+ [extracellular] + serine [extracellular] → alanine [extracellular] + Na+ [cytosol] + serine [cytosol]
   Genes: SLC7A6 or SLC1A5 or SLC1A4
   Evidence: PMID 14770309, 14770310

717. MAR05605
   alanine [extracellular] + methionine [cytosol] + Na+ [extracellular] → alanine [cytosol] + methionine [extracellular] + Na+ [cytosol]
   Genes: SLC7A6 or SLC7A5
   Evidence: PMID 14770309, 14770310

718. MAR05648
   alanine [cytosol] + methionine [extracellular] + Na+ [extracellular] → alanine [extracellular] + methionine [cytosol] + Na+ [cytosol]
   Genes: SLC7A6 or SLC7A5
   Evidence: PMID 14770309, 14770310

719. MAR05606
   alanine [extracellular] + Na+ [extracellular] + tryptophan [cytosol] → alanine [cytosol] + Na+ [cytosol] + tryptophan [extracellular]
   Genes: SLC7A6 or SLC7A5
   Evidence: PMID 14770309, 14770310

720. MAR05663
   alanine [cytosol] + Na+ [extracellular] + tryptophan [extracellular] → alanine [extracellular] + Na+ [cytosol] + tryptophan [cytosol]
   Genes: SLC7A6 or SLC7A5
   Evidence: PMID 14770309, 14770310

721. MAR05607
   alanine [extracellular] + Na+ [extracellular] + phenylalanine [cytosol] → alanine [cytosol] + Na+ [cytosol] + phenylalanine [extracellular]
   Genes: SLC7A6 or SLC7A5
   Evidence: PMID 14770309, 14770310

722. MAR05678
   alanine [cytosol] + Na+ [extracellular] + phenylalanine [extracellular] → alanine [extracellular] + Na+ [cytosol] + phenylalanine [cytosol]
   Genes: SLC7A6
   Evidence: PMID 14770309, 14770310

723. MAR05608
   alanine [extracellular] + Na+ [extracellular] + tyrosine [cytosol] → alanine [cytosol] + Na+ [cytosol] + tyrosine [extracellular]
   Genes: SLC7A6 or SLC7A5
   Evidence: PMID 14770309, 14770310

724. MAR05693
   alanine [cytosol] + Na+ [extracellular] + tyrosine [extracellular] → alanine [extracellular] + Na+ [cytosol] + tyrosine [cytosol]
   Genes: SLC7A6
   Evidence: PMID 14770309, 14770310

725. MAR05609
   alanine [extracellular] + cysteine [cytosol] + Na+ [extracellular] → alanine [cytosol] + cysteine [extracellular] + Na+ [cytosol]
   Genes: SLC7A6 or SLC1A5 or SLC1A4
   Evidence: PMID 14770309, 14770310

726. MAR05708
   alanine [cytosol] + cysteine [extracellular] + Na+ [extracellular] → alanine [extracellular] + cysteine [cytosol] + Na+ [cytosol]
   Genes: SLC7A6 or SLC1A5 or SLC1A4
   Evidence: PMID 14770309, 14770310

727. MAR05610
   alanine [extracellular] + leucine [cytosol] + Na+ [extracellular] → alanine [cytosol] + leucine [extracellular] + Na+ [cytosol]
   Genes: SLC7A6 or SLC7A5
   Evidence: PMID 14770309, 14770310

728. MAR05723
   alanine [cytosol] + leucine [extracellular] + Na+ [extracellular] → alanine [extracellular] + leucine [cytosol] + Na+ [cytosol]
   Genes: SLC7A6
   Evidence: PMID 14770309, 14770310

729. MAR05611
   alanine [extracellular] + Na+ [extracellular] + proline [cytosol] → alanine [cytosol] + Na+ [cytosol] + proline [extracellular]
   Genes: SLC7A6 or SLC7A5
   Evidence: PMID 14770309, 14770310

730. MAR05738
   alanine [cytosol] + Na+ [extracellular] + proline [extracellular] → alanine [extracellular] + Na+ [cytosol] + proline [cytosol]
   Genes: SLC7A6
   Evidence: PMID 14770309, 14770310

731. MAR05612
   alanine [extracellular] + asparagine [cytosol] + Na+ [extracellular] → alanine [cytosol] + asparagine [extracellular] + Na+ [cytosol]
   Genes: SLC7A6 or SLC1A5
   Evidence: PMID 14770309, 14770310

732. MAR05753
   alanine [cytosol] + asparagine [extracellular] + Na+ [extracellular] → alanine [extracellular] + asparagine [cytosol] + Na+ [cytosol]
   Genes: SLC7A6 or SLC1A5
   Evidence: PMID 14770309, 14770310

733. MAR05613
   alanine [extracellular] + Na+ [extracellular] + valine [cytosol] → alanine [cytosol] + Na+ [cytosol] + valine [extracellular]
   Genes: SLC7A6 or SLC7A5
   Evidence: PMID 14770309, 14770310

734. MAR05768
   alanine [cytosol] + Na+ [extracellular] + valine [extracellular] → alanine [extracellular] + Na+ [cytosol] + valine [cytosol]
   Genes: SLC7A6
   Evidence: PMID 14770309, 14770310

735. MAR05614
   alanine [extracellular] + Na+ [extracellular] + threonine [cytosol] → alanine [cytosol] + Na+ [cytosol] + threonine [extracellular]
   Genes: SLC7A6 or SLC1A5 or SLC1A4
   Evidence: PMID 14770309, 14770310

736. MAR05783
   alanine [cytosol] + Na+ [extracellular] + threonine [extracellular] → alanine [extracellular] + Na+ [cytosol] + threonine [cytosol]
   Genes: SLC7A6 or SLC1A5 or SLC1A4
   Evidence: PMID 14770309, 14770310

737. MAR05615
   alanine [extracellular] + homoserine [cytosol] + Na+ [extracellular] → alanine [cytosol] + homoserine [extracellular] + Na+ [cytosol]
   Genes: SLC7A6 or SLC7A5
   Evidence: PMID 14770309, 14770310

738. MAR05798
   alanine [cytosol] + homoserine [extracellular] + Na+ [extracellular] → alanine [extracellular] + homoserine [cytosol] + Na+ [cytosol]
   Genes: SLC7A6
   Evidence: PMID 14770309, 14770310

739. MAR05616
   alanine [extracellular] + isoleucine [cytosol] + Na+ [extracellular] → alanine [cytosol] + isoleucine [extracellular] + Na+ [cytosol]
   Genes: SLC7A6 or SLC7A5
   Evidence: PMID 14770309, 14770310

740. MAR05813
   alanine [cytosol] + isoleucine [extracellular] + Na+ [extracellular] → alanine [extracellular] + isoleucine [cytosol] + Na+ [cytosol]
   Genes: SLC7A6
   Evidence: PMID 14770309, 14770310

741. MAR05832
   alanine [extracellular] + lysine [cytosol] + Na+ [extracellular] → alanine [cytosol] + lysine [extracellular] + Na+ [cytosol]
   Genes: SLC7A6
   Evidence: PMID 14770309, 14770310

742. MAR05908
   alanine [cytosol] + lysine [extracellular] → alanine [extracellular] + lysine [cytosol]
   Genes: SLC7A9 and SLC7A6 and SLC3A1
   Evidence: PMID 14770309, 14770310

743. MAR05833
   alanine [extracellular] + arginine [cytosol] + Na+ [extracellular] → alanine [cytosol] + arginine [extracellular] + Na+ [cytosol]
   Genes: SLC7A6
   Evidence: PMID 14770309, 14770310

744. MAR05924
   alanine [cytosol] + arginine [extracellular] → alanine [extracellular] + arginine [cytosol]
   Genes: SLC7A9 and SLC7A6 and SLC3A1
   Evidence: PMID 14770309, 14770310

745. MAR05834
   alanine [extracellular] + Na+ [extracellular] + ornithine [cytosol] → alanine [cytosol] + Na+ [cytosol] + ornithine [extracellular]
   Genes: SLC7A6
   Evidence: PMID 14770309, 14770310

746. MAR05940
   alanine [cytosol] + ornithine [extracellular] → alanine [extracellular] + ornithine [cytosol]
   Genes: SLC7A9 and SLC7A6 and SLC3A1
   Evidence: PMID 14770309, 14770310

747. MAR05835
   alanine [extracellular] + histidine [cytosol] + Na+ [extracellular] → alanine [cytosol] + histidine [extracellular] + Na+ [cytosol]
   Genes: SLC7A6
   Evidence: PMID 14770309, 14770310

748. MAR05956
   alanine [cytosol] + histidine [extracellular] → alanine [extracellular] + histidine [cytosol]
   Genes: SLC7A9 and SLC7A6 and SLC3A1
   Evidence: PMID 14770309, 14770310

749. MAR05836
   alanine [extracellular] + citrulline [cytosol] + Na+ [extracellular] → alanine [cytosol] + citrulline [extracellular] + Na+ [cytosol]
   Genes: SLC7A6
   Evidence: PMID 14770309, 14770310

750. MAR05972
   alanine [cytosol] + citrulline [extracellular] → alanine [extracellular] + citrulline [cytosol]
   Genes: SLC7A9 and SLC7A6 and SLC3A1
   Evidence: PMID 14770309, 14770310

751. MAR06372
   alanine [extracellular] + H+ [extracellular] → alanine [cytosol] + H+ [cytosol]
   Genes: SLC36A1 or SLC36A4 or SLC36A3 or SLC36A2
   Evidence: PMID 12748860

752. MAR05113
   alanine [cytosol] → alanine [mitochondria]
   Genes: SFXN1
   Evidence: PMID 30442778

753. MAR04790
   alanine [cytosol] ⇌ alanine [peroxisome]

754. L-Alanine Reversible Transport via Proton Symport, Lysosomal (MAR00066)
   alanine [lysosome] + H+ [lysosome] ⇌ alanine [cytosol] + H+ [cytosol]
   Genes: SLC36A1
   Evidence: PMID 11390972, 11959859

755. Transport of L-Cystine (L-Alanine antiport) by B0, +At Transporter (MAR06891)
   alanine [cytosol] + cystine [extracellular] → alanine [extracellular] + cystine [cytosol]
   Genes: SLC7A9 and SLC3A1
   Evidence: PMID 10958334, 19184091, 18195088, 11546643

756. MAR09605
   alanine [extracellular] + H+ [cytosol] + Na+ [extracellular] → alanine [cytosol] + H+ [extracellular] + Na+ [cytosol]
   Genes: SLC38A5

757. Transport of Alanine by Y+Lat1 Or Y+Lat2 with Symporter of H (MAR06863)
   alanine [extracellular] + arginine [cytosol] + H+ [extracellular] → alanine [cytosol] + arginine [extracellular] + H+ [cytosol]
   Genes: (SLC7A6 and SLC3A2) or (SLC7A7 and SLC3A2)
   Evidence: PMID 11546643, 18195088

758. MAR05068
   arginine [extracellular] → arginine [cytosol]
   Genes: SLC7A2 or SLC38A4 or SLC7A1 or SLC7A3
   Evidence: PMID 17466261, 7718542, 10049700, 10072483, 10391915, 10574970, 11004451, 11311135, 11389679, 11557028, 11564694, 11742812, 11827462, 12117417, 12824232, 14574404, 14770310, 7690540, 9751058, 9759917, 12883891, 16288981, 1904693, 4424190, 6432599, 9868191, 15465786, 16082501

759. MAR05578
   arginine [cytosol] + lysine [extracellular] ⇌ arginine [extracellular] + lysine [cytosol]
   Genes: SLC7A6 or SLC7A5 or SLC3A2
   Evidence: PMID 14770309, 14770310

760. MAR05582
   arginine [cytosol] + ornithine [extracellular] ⇌ arginine [extracellular] + ornithine [cytosol]
   Genes: SLC7A6 or SLC7A5
   Evidence: PMID 14770309, 14770310

761. MAR05583
   arginine [cytosol] + histidine [extracellular] ⇌ arginine [extracellular] + histidine [cytosol]
   Genes: SLC7A6 or SLC7A5
   Evidence: PMID 14770309, 14770310

762. MAR05584
   arginine [cytosol] + citrulline [extracellular] ⇌ arginine [extracellular] + citrulline [cytosol]
   Genes: SLC7A6 or SLC7A5
   Evidence: PMID 14770309, 14770310

763. MAR05923
   arginine [extracellular] + glycine [cytosol] → arginine [cytosol] + glycine [extracellular]
   Genes: SLC7A9 and SLC7A6 and SLC3A1
   Evidence: PMID 14770309, 14770310

764. MAR05828
   arginine [cytosol] + glycine [extracellular] + Na+ [extracellular] → arginine [extracellular] + glycine [cytosol] + Na+ [cytosol]
   Genes: SLC7A6
   Evidence: PMID 14770309, 14770310

765. MAR05925
   arginine [extracellular] + glutamine [cytosol] → arginine [cytosol] + glutamine [extracellular]
   Genes: SLC7A9 and SLC7A6 and SLC3A1
   Evidence: PMID 14770309, 14770310

766. MAR05838
   arginine [cytosol] + glutamine [extracellular] + Na+ [extracellular] → arginine [extracellular] + glutamine [cytosol] + Na+ [cytosol]
   Genes: SLC7A6
   Evidence: PMID 14770309, 14770310

767. MAR05926
   arginine [extracellular] + serine [cytosol] → arginine [cytosol] + serine [extracellular]
   Genes: SLC7A9 and SLC7A6 and SLC3A1
   Evidence: PMID 14770309, 14770310

768. MAR05843
   arginine [cytosol] + Na+ [extracellular] + serine [extracellular] → arginine [extracellular] + Na+ [cytosol] + serine [cytosol]
   Genes: SLC7A6
   Evidence: PMID 14770309, 14770310

769. MAR05927
   arginine [extracellular] + methionine [cytosol] → arginine [cytosol] + methionine [extracellular]
   Genes: SLC7A9 and SLC7A6 and SLC3A1
   Evidence: PMID 14770309, 14770310

770. MAR05848
   arginine [cytosol] + methionine [extracellular] + Na+ [extracellular] → arginine [extracellular] + methionine [cytosol] + Na+ [cytosol]
   Genes: SLC7A6
   Evidence: PMID 14770309, 14770310

771. MAR05928
   arginine [extracellular] + tryptophan [cytosol] → arginine [cytosol] + tryptophan [extracellular]
   Genes: SLC7A9 and SLC7A6 and SLC3A1
   Evidence: PMID 14770309, 14770310

772. MAR05853
   arginine [cytosol] + Na+ [extracellular] + tryptophan [extracellular] → arginine [extracellular] + Na+ [cytosol] + tryptophan [cytosol]
   Genes: SLC7A6
   Evidence: PMID 14770309, 14770310

773. MAR05929
   arginine [extracellular] + phenylalanine [cytosol] → arginine [cytosol] + phenylalanine [extracellular]
   Genes: SLC7A9 and SLC7A6 and SLC3A1
   Evidence: PMID 14770309, 14770310

774. MAR05858
   arginine [cytosol] + Na+ [extracellular] + phenylalanine [extracellular] → arginine [extracellular] + Na+ [cytosol] + phenylalanine [cytosol]
   Genes: SLC7A6
   Evidence: PMID 14770309, 14770310

775. MAR05930
   arginine [extracellular] + tyrosine [cytosol] → arginine [cytosol] + tyrosine [extracellular]
   Genes: SLC7A9 and SLC7A6 and SLC3A1
   Evidence: PMID 14770309, 14770310

776. MAR05863
   arginine [cytosol] + Na+ [extracellular] + tyrosine [extracellular] → arginine [extracellular] + Na+ [cytosol] + tyrosine [cytosol]
   Genes: SLC7A6
   Evidence: PMID 14770309, 14770310

777. MAR05931
   arginine [extracellular] + cysteine [cytosol] → arginine [cytosol] + cysteine [extracellular]
   Genes: SLC7A9 and SLC7A6 and SLC3A1
   Evidence: PMID 14770309, 14770310

778. MAR05868
   arginine [cytosol] + cysteine [extracellular] + Na+ [extracellular] → arginine [extracellular] + cysteine [cytosol] + Na+ [cytosol]
   Genes: SLC7A6
   Evidence: PMID 14770309, 14770310

779. MAR05932
   arginine [extracellular] + leucine [cytosol] → arginine [cytosol] + leucine [extracellular]
   Genes: SLC7A9 and SLC7A6 and SLC3A1
   Evidence: PMID 14770309, 14770310

780. MAR05873
   arginine [cytosol] + leucine [extracellular] + Na+ [extracellular] → arginine [extracellular] + leucine [cytosol] + Na+ [cytosol]
   Genes: SLC7A6 or SLC7A7 or SLC3A2
   Evidence: PMID 14770309, 14770310

781. MAR05933
   arginine [extracellular] + proline [cytosol] → arginine [cytosol] + proline [extracellular]
   Genes: SLC7A9 and SLC7A6 and SLC3A1
   Evidence: PMID 14770309, 14770310

782. MAR05878
   arginine [cytosol] + Na+ [extracellular] + proline [extracellular] → arginine [extracellular] + Na+ [cytosol] + proline [cytosol]
   Genes: SLC7A6
   Evidence: PMID 14770309, 14770310

783. MAR05934
   arginine [extracellular] + asparagine [cytosol] → arginine [cytosol] + asparagine [extracellular]
   Genes: SLC7A9 and SLC7A6 and SLC3A1
   Evidence: PMID 14770309, 14770310

784. MAR05883
   arginine [cytosol] + asparagine [extracellular] + Na+ [extracellular] → arginine [extracellular] + asparagine [cytosol] + Na+ [cytosol]
   Genes: SLC7A6
   Evidence: PMID 14770309, 14770310

785. MAR05935
   arginine [extracellular] + valine [cytosol] → arginine [cytosol] + valine [extracellular]
   Genes: SLC7A9 and SLC7A6 and SLC3A1
   Evidence: PMID 14770309, 14770310

786. MAR05888
   arginine [cytosol] + Na+ [extracellular] + valine [extracellular] → arginine [extracellular] + Na+ [cytosol] + valine [cytosol]
   Genes: SLC7A6
   Evidence: PMID 14770309, 14770310

787. MAR05936
   arginine [extracellular] + threonine [cytosol] → arginine [cytosol] + threonine [extracellular]
   Genes: SLC7A9 and SLC7A6 and SLC3A1
   Evidence: PMID 14770309, 14770310

788. MAR05893
   arginine [cytosol] + Na+ [extracellular] + threonine [extracellular] → arginine [extracellular] + Na+ [cytosol] + threonine [cytosol]
   Genes: SLC7A6
   Evidence: PMID 14770309, 14770310

789. MAR05937
   arginine [extracellular] + homoserine [cytosol] → arginine [cytosol] + homoserine [extracellular]
   Genes: SLC7A9 and SLC7A6 and SLC3A1
   Evidence: PMID 14770309, 14770310

790. MAR05898
   arginine [cytosol] + homoserine [extracellular] + Na+ [extracellular] → arginine [extracellular] + homoserine [cytosol] + Na+ [cytosol]
   Genes: SLC7A6
   Evidence: PMID 14770309, 14770310

791. MAR05938
   arginine [extracellular] + isoleucine [cytosol] → arginine [cytosol] + isoleucine [extracellular]
   Genes: SLC7A9 and SLC7A6 and SLC3A1
   Evidence: PMID 14770309, 14770310

792. MAR05903
   arginine [cytosol] + isoleucine [extracellular] + Na+ [extracellular] → arginine [extracellular] + isoleucine [cytosol] + Na+ [cytosol]
   Genes: SLC7A6
   Evidence: PMID 14770309, 14770310

793. MAR08629
   arginine [extracellular] + Na+ [extracellular] → arginine [cytosol] + Na+ [cytosol]

794. MAR06299
   arginine [cytosol] + lysine [mitochondria] + H+ [inner mitochondria] → arginine [mitochondria] + H+ [mitochondria] + lysine [cytosol]
   Genes: SLC25A2
   Evidence: PMID 14598172

795. MAR06300
   arginine [mitochondria] + lysine [cytosol] + H+ [inner mitochondria] → arginine [cytosol] + H+ [mitochondria] + lysine [mitochondria]
   Genes: SLC25A2
   Evidence: PMID 14598172

796. MAR06308
   arginine [cytosol] + ornithine [mitochondria] + H+ [inner mitochondria] → arginine [mitochondria] + H+ [mitochondria] + ornithine [cytosol]
   Genes: SLC25A15 or SLC25A2
   Evidence: PMID 14598172

797. MAR06307
   arginine [mitochondria] + ornithine [cytosol] + H+ [inner mitochondria] → arginine [cytosol] + H+ [mitochondria] + ornithine [mitochondria]
   Genes: SLC25A15 or SLC25A2
   Evidence: PMID 14598172

798. MAR06310
   arginine [cytosol] + histidine [mitochondria] + H+ [inner mitochondria] → arginine [mitochondria] + H+ [mitochondria] + histidine [cytosol]
   Genes: SLC25A2
   Evidence: PMID 14598172

799. MAR06309
   arginine [mitochondria] + H+ [cytosol] + histidine [cytosol] → arginine [cytosol] + H+ [mitochondria] + histidine [mitochondria]
   Genes: SLC25A2
   Evidence: PMID 14598172

800. MAR06312
   arginine [cytosol] + citrulline [mitochondria] + H+ [inner mitochondria] → arginine [mitochondria] + citrulline [cytosol] + H+ [mitochondria]
   Genes: SLC25A2
   Evidence: PMID 14598172

801. MAR06311
   arginine [mitochondria] + citrulline [cytosol] + H+ [cytosol] → arginine [cytosol] + citrulline [mitochondria] + H+ [mitochondria]
   Genes: SLC25A2
   Evidence: PMID 14598172

802. MAR06323
   arginine [cytosol] + H+ [inner mitochondria] → arginine [mitochondria] + H+ [mitochondria]
   Genes: SLC25A15 or SLC25A2
   Evidence: PMID 14598172, 18406340

803. Arginine Mitochondrial Transport via Ornithine Carrier (MAR00079), EC 4.3.2.1
   arginine [cytosol] + H+ [mitochondria] ⇌ arginine [mitochondria] + H+ [cytosol]
   Genes: SLC25A15 or SLC25A2
   Evidence: PMID 14598172, 8132483

804. Transport of Glutamine by Y+Lat1 Or Y+Lat2 with Symporter of H (MAR06897)
   arginine [cytosol] + glutamine [extracellular] + H+ [extracellular] → arginine [extracellular] + glutamine [cytosol] + H+ [cytosol]
   Genes: (SLC7A6 and SLC3A2) or (SLC7A7 and SLC3A2)
   Evidence: PMID 11546643, 18195088

805. MAR09592
   arginine [extracellular] + chloride [extracellular] + 2 Na+ [extracellular] → arginine [cytosol] + chloride [cytosol] + 2 Na+ [cytosol]
   Genes: SLC6A9 or SLC6A14

806. Transport of L-Histidine by Y+Lat1 Or Y+Lat2 Transporters (MAR07102)
   arginine [cytosol] + histidine [extracellular] + Na+ [extracellular] → arginine [extracellular] + histidine [cytosol] + Na+ [cytosol]
   Genes: (SLC7A6 and SLC3A2) or (SLC7A7 and SLC3A2)
   Evidence: PMID 11546643, 18195088

807. Arginine Transport by B0At3 (MAR09871)
   arginine [extracellular] + chloride [extracellular] + Na+ [extracellular] → arginine [cytosol] + chloride [cytosol] + Na+ [cytosol]
   Genes: CLTRN and SLC6A18

808. Transport of Histidine by Y+Lat1 Or Y+Lat2 with Symporter of H (MAR07105)
   arginine [cytosol] + H+ [extracellular] + histidine [extracellular] → arginine [extracellular] + H+ [cytosol] + histidine [cytosol]
   Genes: (SLC7A6 and SLC3A2) or (SLC7A7 and SLC3A2)
   Evidence: PMID 11546643, 18195088

809. Putrescine Export via Putrescine/Arginine Antiporter (MAR11804), EC 3.6.3.44
   arginine [extracellular] + putrescine [cytosol] → arginine [cytosol] + putrescine [extracellular]
   Genes: SLC7A7 and SLC3A2

810. Transport of Leucine by Y+Lat1 Or Y+Lat2 with Symporter of H (MAR07151)
   arginine [cytosol] + H+ [extracellular] + leucine [extracellular] → arginine [extracellular] + H+ [cytosol] + leucine [cytosol]
   Genes: (SLC7A6 and SLC3A2) or (SLC7A7 and SLC3A2)
   Evidence: PMID 11546643, 18195088

811. Transport by Y+Lat-2 into Extracellular Space (MAR11810)
   arginine [extracellular] + N1-acetylspermidine [cytosol] → arginine [cytosol] + N1-acetylspermidine [extracellular]
   Genes: SLC7A6 and SLC3A2
   Evidence: PMID 18660501

812. Transport of Methionine by Y+Lat1 Or Y+Lat2 with Symporter of H (MAR07153)
   arginine [cytosol] + H+ [extracellular] + methionine [extracellular] → arginine [extracellular] + H+ [cytosol] + methionine [cytosol]
   Genes: (SLC7A6 and SLC3A2) or (SLC7A7 and SLC3A2)
   Evidence: PMID 11546643, 18195088

813. MAR05073
   methionine [cytosol] → methionine [extracellular]
   Genes: (SLC7A8 and SLC3A2) or SLC7A2 or SLC7A5 or SLC36A1 or SLC7A1 or SLC43A1 or SLC7A7 or SLC7A3 or SLC43A2
   Evidence: PMID 12930836, 16288981, 911815, 10049700, 10574970, 11389679, 11557028, 11564694, 12824232, 14574404

814. MAR05324
   methionine [extracellular] + Na+ [extracellular] → methionine [cytosol] + Na+ [cytosol]
   Genes: SLC6A15 or SLC38A1 or SLC38A2 or SLC38A4 or SLC6A19 or SLC22A5
   Evidence: PMID 12845534

815. MAR05461
   glycine [cytosol] + methionine [extracellular] ⇌ glycine [extracellular] + methionine [cytosol]
   Genes: SLC7A5
   Evidence: PMID 14770309, 14770310

816. MAR05076
   glycine [extracellular] → glycine [cytosol]
   Genes: (SLC7A8 and SLC3A2) or SLC7A2 or SLC7A5 or SLC36A1 or SLC7A10 or SLC7A1 or SLC43A1 or SLC7A7 or SLC6A18 or SLC7A3 or SLC43A2
   Evidence: PMID 12930836, 16288981, 911815, 10049700, 10574970, 11389679, 11557028, 11564694, 12824232, 14574404

817. MAR05459
   glutamine [cytosol] + glycine [extracellular] ⇌ glutamine [extracellular] + glycine [cytosol]
   Genes: SLC7A5
   Evidence: PMID 14770309, 14770310

818. MAR05078
   glutamine [cytosol] ⇌ glutamine [extracellular]
   Genes: (SLC7A8 and SLC3A2) or SLC7A2 or SLC7A5 or SLC36A1 or SLC7A1 or SLC43A1 or SLC7A7 or SLC7A3 or SLC43A2
   Evidence: PMID 12930836, 16288981, 911815, 10049700, 10574970, 11389679, 11557028, 11564694, 12824232, 14574404

819. MAR05308
   glutamine [extracellular] + Na+ [extracellular] → glutamine [cytosol] + Na+ [cytosol]
   Genes: SLC6A15 or SLC1A5 or SLC38A1 or SLC38A2 or SLC38A4 or SLC6A19
   Evidence: PMID 12845534, 10823827, 11452978, 15632147

820. MAR05487
   glutamine [cytosol] + serine [extracellular] ⇌ glutamine [extracellular] + serine [cytosol]
   Genes: SLC7A5 or SLC7A10 or SLC3A2
   Evidence: PMID 14770309, 14770310

821. MAR05488
   glutamine [cytosol] + methionine [extracellular] ⇌ glutamine [extracellular] + methionine [cytosol]
   Genes: SLC7A5
   Evidence: PMID 14770309, 14770310

822. MAR05489
   glutamine [cytosol] + tryptophan [extracellular] ⇌ glutamine [extracellular] + tryptophan [cytosol]
   Genes: SLC7A5
   Evidence: PMID 14770309, 14770310

823. MAR05490
   glutamine [cytosol] + phenylalanine [extracellular] ⇌ glutamine [extracellular] + phenylalanine [cytosol]
   Genes: SLC7A5
   Evidence: PMID 14770309, 14770310

824. MAR05491
   glutamine [cytosol] + tyrosine [extracellular] ⇌ glutamine [extracellular] + tyrosine [cytosol]
   Genes: SLC7A5
   Evidence: PMID 14770309, 14770310

825. MAR05492
   cysteine [cytosol] + glutamine [extracellular] ⇌ cysteine [extracellular] + glutamine [cytosol]
   Genes: (SLC7A10 and SLC3A2) or (SLC7A5 and SLC3A2)
   Evidence: PMID 14770309, 14770310

826. MAR05084
   cysteine [extracellular] → cysteine [cytosol]
   Genes: (SLC7A8 and SLC3A2) or SLC7A2 or SLC7A5 or SLC36A1 or SLC7A10 or SLC7A1 or SLC43A1 or SLC7A7 or SLC7A3 or SLC43A2
   Evidence: PMID 12930836, 16288981, 911815, 10049700, 10574970, 11389679, 11557028, 11564694, 12824232, 14574404

827. MAR05465
   cysteine [cytosol] + glycine [extracellular] ⇌ cysteine [extracellular] + glycine [cytosol]
   Genes: (SLC7A8 and SLC3A2) or SLC7A5
   Evidence: PMID 14770309, 14770310

828. MAR05504
   cysteine [cytosol] + serine [extracellular] ⇌ cysteine [extracellular] + serine [cytosol]
   Genes: SLC7A5
   Evidence: PMID 14770309, 14770310

829. MAR05515
   cysteine [cytosol] + methionine [extracellular] ⇌ cysteine [extracellular] + methionine [cytosol]
   Genes: SLC7A5
   Evidence: PMID 14770309, 14770310

830. MAR05525
   cysteine [cytosol] + tryptophan [extracellular] ⇌ cysteine [extracellular] + tryptophan [cytosol]
   Genes: SLC7A5
   Evidence: PMID 14770309, 14770310

831. MAR05534
   cysteine [cytosol] + phenylalanine [extracellular] ⇌ cysteine [extracellular] + phenylalanine [cytosol]
   Genes: SLC7A5 or ABCA1
   Evidence: PMID 14770309, 14770310

832. MAR05542
   cysteine [cytosol] + tyrosine [extracellular] ⇌ cysteine [extracellular] + tyrosine [cytosol]
   Genes: SLC7A5
   Evidence: PMID 14770309, 14770310

833. MAR05550
   cysteine [extracellular] + leucine [cytosol] → cysteine [cytosol] + leucine [extracellular]
   Genes: SLC7A9 and SLC3A1
   Evidence: PMID 14770309, 14770310